One subsystem of EMBL GEMs Turicibacter sanguinis PC909, a genome-scale metabolic model of Turicibacter sanguinis PC909: 89 reactions and 29 genes.
The model file names no subsystems; reactions are grouped by the subsystem or pathway that their identifiers have in BiGG, VMH, KEGG or MetaCyc, so a group may be only a fragment of its pathway.

reaction | equation | compartment | EC | gene rule | PMID
3-oxoacyl-[acyl-carrier-protein] reductase (n-C4:0) | Acetoacetyl-ACP + H+ + NADPH <-> (3R)-3-Hydroxyacyl-[acyl-carrier protein] + NADP+ | cytosol | 1.1.1.100 | fabG [WP_006783668_1] or HLK68_RS12565 [WP_006784668_1] | -
3-hydroxyacyl-[acyl-carrier-protein] dehydratase (n-C4:0) | (3R)-3-Hydroxyacyl-[acyl-carrier protein] -> But-2-enoyl-[acyl-carrier protein] + H2O | cytosol | 4.2.1.58 | fabZ [WP_006783670_1] | -
Enoyl-[acyl-carrier-protein] reductase (NADH) (n-C4:0) | But-2-enoyl-[acyl-carrier protein] + H+ + NADH -> Butyryl-ACP (n-C4:0ACP) + NAD+ | cytosol | 2.3.1.- | fabK [WP_006783666_1] | -
3-oxoacyl-[acyl-carrier-protein] synthase (n-C6:0) | Butyryl-ACP (n-C4:0ACP) + H+ + Malonyl-[acyl-carrier protein] -> 3-Oxohexanoyl-[acyl-carrier protein] + Acyl carrier protein + CO2 | cytosol | 2.3.1.86 | fabF [WP_006783669_1] | -
3-oxoacyl-[acyl-carrier-protein] reductase (n-C6:0) | 3-Oxohexanoyl-[acyl-carrier protein] + H+ + NADPH <-> (R)-3-Hydroxyhexanoyl-[acyl-carrier protein] + NADP+ | cytosol | 2.3.1.86 | fabG [WP_006783668_1] or HLK68_RS12565 [WP_006784668_1] | -
3-hydroxyacyl-[acyl-carrier-protein] dehydratase (n-C6:0) | (R)-3-Hydroxyhexanoyl-[acyl-carrier protein] -> H2O + Trans-Hex-2-enoyl-[acyl-carrier protein] | cytosol | 4.2.1.59 | fabZ [WP_006783670_1] | -
Enoyl-[acyl-carrier-protein] reductase (NADH) (n-C6:0) | H+ + NADH + Trans-Hex-2-enoyl-[acyl-carrier protein] -> Hexanoyl-ACP (n-C6:0ACP) + NAD+ | cytosol | 2.3.1.- | fabK [WP_006783666_1] | -
3-oxoacyl-[acyl-carrier-protein] synthase (n-C8:0) | H+ + Hexanoyl-ACP (n-C6:0ACP) + Malonyl-[acyl-carrier protein] -> 3-Oxooctanoyl-[acyl-carrier protein] + Acyl carrier protein + CO2 | cytosol | 2.3.1.86 | fabF [WP_006783669_1] | -
3-oxoacyl-[acyl-carrier-protein] reductase (n-C8:0) | 3-Oxooctanoyl-[acyl-carrier protein] + H+ + NADPH <-> (R)-3-Hydroxyoctanoyl-[acyl-carrier protein] + NADP+ | cytosol | 2.3.1.86 | fabG [WP_006783668_1] or HLK68_RS12565 [WP_006784668_1] | -
3-hydroxyacyl-[acyl-carrier-protein] dehydratase (n-C8:0) | (R)-3-Hydroxyoctanoyl-[acyl-carrier protein] -> H2O + Trans-Oct-2-enoyl-[acyl-carrier protein] | cytosol | 4.2.1.59 | fabZ [WP_006783670_1] | -
Enoyl-[acyl-carrier-protein] reductase (NADH) (n-C8:0) | H+ + NADH + Trans-Oct-2-enoyl-[acyl-carrier protein] -> NAD+ + Octanoyl-ACP (n-C8:0ACP) | cytosol | 2.3.1.- | fabK [WP_006783666_1] | -
3-oxoacyl-[acyl-carrier-protein] synthase (n-C10:0) | H+ + Malonyl-[acyl-carrier protein] + Octanoyl-ACP (n-C8:0ACP) -> 3-Oxodecanoyl-[acyl-carrier protein] + Acyl carrier protein + CO2 | cytosol | 2.3.1.86 | fabF [WP_006783669_1] | -
3-oxoacyl-[acyl-carrier-protein] reductase (n-C10:0) | 3-Oxodecanoyl-[acyl-carrier protein] + H+ + NADPH <-> (R)-3-Hydroxydecanoyl-[acyl-carrier protein] + NADP+ | cytosol | 2.3.1.86 | fabG [WP_006783668_1] or HLK68_RS12565 [WP_006784668_1] | -
3-hydroxyacyl-[acyl-carrier-protein] dehydratase (n-C10:0) | (R)-3-Hydroxydecanoyl-[acyl-carrier protein] -> H2O + Trans-Dec-2-enoyl-[acyl-carrier protein] | cytosol | 4.2.1.59 | fabZ [WP_006783670_1] | -
Enoyl-[acyl-carrier-protein] reductase (NADH) (n-C10:0) | H+ + NADH + Trans-Dec-2-enoyl-[acyl-carrier protein] -> Decanoyl-ACP (n-C10:0ACP) + NAD+ | cytosol | 2.3.1.- | fabK [WP_006783666_1] | -
3-oxoacyl-[acyl-carrier-protein] synthase (n-C12:0) | Decanoyl-ACP (n-C10:0ACP) + H+ + Malonyl-[acyl-carrier protein] -> 3-Oxododecanoyl-[acyl-carrier protein] + Acyl carrier protein + CO2 | cytosol | 2.3.1.86 | fabF [WP_006783669_1] | -
3-oxoacyl-[acyl-carrier-protein] reductase (n-C12:0) | 3-Oxododecanoyl-[acyl-carrier protein] + H+ + NADPH <-> (R)-3-Hydroxydodecanoyl-[acyl-carrier protein] + NADP+ | cytosol | 2.3.1.86 | fabG [WP_006783668_1] or HLK68_RS12565 [WP_006784668_1] | -
3-hydroxyacyl-[acyl-carrier-protein] dehydratase (n-C12:0) | (R)-3-Hydroxydodecanoyl-[acyl-carrier protein] -> H2O + Trans-Dodec-2-enoyl-[acyl-carrier protein] | cytosol | 4.2.1.59 | fabZ [WP_006783670_1] | -
Enoyl-[acyl-carrier-protein] reductase (NADH) (n-C12:0) | H+ + NADH + Trans-Dodec-2-enoyl-[acyl-carrier protein] -> Dodecanoyl-ACP (n-C12:0ACP) + NAD+ | cytosol | 2.3.1.- | fabK [WP_006783666_1] | -
3-oxoacyl-[acyl-carrier-protein] synthase (n-C14:0) | Dodecanoyl-ACP (n-C12:0ACP) + H+ + Malonyl-[acyl-carrier protein] -> 3-Oxotetradecanoyl-[acyl-carrier protein] + Acyl carrier protein + CO2 | cytosol | 2.3.1.86 | fabF [WP_006783669_1] | -
3-oxoacyl-[acyl-carrier-protein] reductase (n-C14:0) | 3-Oxotetradecanoyl-[acyl-carrier protein] + H+ + NADPH <-> (R)-3-Hydroxytetradecanoyl-[acyl-carrier protein] + NADP+ | cytosol | 2.3.1.86 | fabG [WP_006783668_1] or HLK68_RS12565 [WP_006784668_1] | -
3-hydroxyacyl-[acyl-carrier-protein] dehydratase (n-C14:0) | (R)-3-Hydroxytetradecanoyl-[acyl-carrier protein] -> H2O + Trans-Tetradec-2-enoyl-[acyl-carrier protein] | cytosol | 4.2.1.59 | fabZ [WP_006783670_1] | -
Enoyl-[acyl-carrier-protein] reductase (NADH) (n-C14:0) | H+ + NADH + Trans-Tetradec-2-enoyl-[acyl-carrier protein] -> Myristoyl-ACP (n-C14:0ACP) + NAD+ | cytosol | 2.3.1.- | fabK [WP_006783666_1] | -
3-oxoacyl-[acyl-carrier-protein] synthase (n-C16:0) | H+ + Malonyl-[acyl-carrier protein] + Myristoyl-ACP (n-C14:0ACP) -> 3-Oxohexadecanoyl-[acyl-carrier protein] + Acyl carrier protein + CO2 | cytosol | 2.3.1.86 | fabF [WP_006783669_1] | -
3-oxoacyl-[acyl-carrier-protein] reductase (n-C16:0) | 3-Oxohexadecanoyl-[acyl-carrier protein] + H+ + NADPH <-> R-3-hydroxypalmitoyl-[acyl-carrier protein] + NADP+ | cytosol | 2.3.1.86 | fabG [WP_006783668_1] or HLK68_RS12565 [WP_006784668_1] | -
3-hydroxyacyl-[acyl-carrier-protein] dehydratase (n-C16:0) | R-3-hydroxypalmitoyl-[acyl-carrier protein] -> H2O + Trans-Hexadec-2-enoyl-[acyl-carrier protein] | cytosol | 4.2.1.59 | fabZ [WP_006783670_1] | -
Enoyl-[acyl-carrier-protein] reductase (NADH) (n-C16:0) | H+ + NADH + Trans-Hexadec-2-enoyl-[acyl-carrier protein] -> NAD+ + Palmitoyl-ACP (n-C16:0ACP) | cytosol | 1.3.1.9 | fabK [WP_006783666_1] | -
3-oxoacyl-[acyl-carrier-protein] synthase (n-C18:0) | H+ + Malonyl-[acyl-carrier protein] + Palmitoyl-ACP (n-C16:0ACP) -> 3-Oxooctadecanoyl-[acyl-carrier protein] + Acyl carrier protein + CO2 | cytosol | 2.3.1.41 | fabF [WP_006783669_1] | -
3-oxoacyl-[acyl-carrier-protein] reductase (n-C18:0) | 3-Oxooctadecanoyl-[acyl-carrier protein] + H+ + NADPH <-> (R)-3-Hydroxyoctadecanoyl-[acyl-carrier protein] + NADP+ | cytosol | 1.1.1.100 | fabG [WP_006783668_1] or HLK68_RS12565 [WP_006784668_1] | -
3-hydroxyacyl-[acyl-carrier-protein] dehydratase (n-C18:0) | (R)-3-Hydroxyoctadecanoyl-[acyl-carrier protein] -> H2O + Trans-octadec-2-enoyl-[acyl-carrier protein] | cytosol | 4.2.1.61 | fabZ [WP_006783670_1] | -
Enoyl-[acyl-carrier-protein] reductase (NADH) (n-C18:0) | H+ + NADH + Trans-octadec-2-enoyl-[acyl-carrier protein] -> NAD+ + Octadecanoyl-ACP (n-C18:0ACP) | cytosol | 1.3.1.9 | fabK [WP_006783666_1] | -
Acyl-[acyl-carrier-protein] synthetase (n-C14:0) | Acyl carrier protein + ATP + Tetradecanoate (n-C14:0) -> AMP + Myristoyl-ACP (n-C14:0ACP) + Diphosphate | cytosol | 6.2.1.20 | - | -
Acyl-[acyl-carrier-protein] synthetase  (n-C16:0) | Acyl carrier protein + ATP + Hexadecanoate (n-C16:0) -> AMP + Palmitoyl-ACP (n-C16:0ACP) + Diphosphate | cytosol | 6.2.1.20 | - | -
Acyl-[acyl-carrier-protein] synthetase  (n-C16:1) | Acyl carrier protein + ATP + Hexadecenoate (n-C16:1) -> AMP + Cis-hexadec-9-enoyl-[acyl-carrier protein] (n-C16:1) + Diphosphate | cytosol | - | - | -
3-oxoacyl-[acyl-carrier-protein] synthase (n-C18:1) | H+ + Cis-hexadec-9-enoyl-[acyl-carrier protein] (n-C16:1) + Malonyl-[acyl-carrier protein] -> 3-oxo-cis-vacc-11-enoyl-[acyl-carrier protein] + Acyl carrier protein + CO2 | cytosol | 2.3.1.179 | fabF [WP_006783669_1] | -
3-oxoacyl-[acyl-carrier-protein] reductase (n-C18:1) | 3-oxo-cis-vacc-11-enoyl-[acyl-carrier protein] + H+ + NADPH -> (R)-3-hydroxy-cis-vacc-11-enoyl-[acyl-carrier protein] + NADP+ | cytosol | 1.1.1.100 | fabG [WP_006783668_1] or HLK68_RS12565 [WP_006784668_1] | -
3-hydroxyacyl-[acyl-carrier-protein] dehydratase (n-C18:1) | (R)-3-hydroxy-cis-vacc-11-enoyl-[acyl-carrier protein] -> H2O + Trans-3-cis-11-vacceoyl-[acyl-carrier protein] | cytosol | 4.2.1.61 | fabZ [WP_006783670_1] | -
Enoyl-[acyl-carrier-protein] reductase (NADH) (n-C18:1) | H+ + NADH + Trans-3-cis-11-vacceoyl-[acyl-carrier protein] -> NAD+ + Cis-octadec-11-enoyl-[acyl-carrier protein] (n-C18:1) | cytosol | 1.3.1.9 | fabK [WP_006783666_1] | -
Acyl-[acyl-carrier-protein] synthetase  (n-C18:1) | Acyl carrier protein + ATP + Octadecenoate (n-C18:1) -> AMP + Cis-octadec-11-enoyl-[acyl-carrier protein] (n-C18:1) + Diphosphate | cytosol | - | - | -
Acyl-[acyl-carrier-protein] synthetase  (n-C18:0) | Acyl carrier protein + ATP + Octadecanoate (n-C18:0) -> AMP + Octadecanoyl-ACP (n-C18:0ACP) + Diphosphate | cytosol | 6.2.1.20 | - | -
Acyl-[acyl-carrier-protein] synthetase  (n-C12:0) | Acyl carrier protein + ATP + Dodecanoate (n-C12:0) -> AMP + Dodecanoyl-ACP (n-C12:0ACP) + Diphosphate | cytosol | 6.2.1. | - | -
Trans-2-decenoyl-ACP isomerase | Trans-Dec-2-enoyl-[acyl-carrier protein] <-> Cis-dec-3-enoyl-[acyl-carrier protein] (n-C10:1) | cytosol | - | - | -
3-oxoacyl-[acyl-carrier-protein] synthase (n-C12:1) | Cis-dec-3-enoyl-[acyl-carrier protein] (n-C10:1) + H+ + Malonyl-[acyl-carrier protein] -> 3-oxo-cis-dodec-5-enoyl-[acyl-carrier protein] + Acyl carrier protein + CO2 | cytosol | 2.3.1.41 | fabF [WP_006783669_1] | -
3-oxoacyl-[acyl-carrier-protein] reductase (n-C12:1) | 3-oxo-cis-dodec-5-enoyl-[acyl-carrier protein] + H+ + NADPH -> (R)-3-hydroxy-cis-dodec-5-enoyl-[acyl-carrier protein] + NADP+ | cytosol | 1.1.1.100 | fabG [WP_006783668_1] or HLK68_RS12565 [WP_006784668_1] | -
3-hydroxyacyl-[acyl-carrier-protein] dehydratase (n-C12:1) | (R)-3-hydroxy-cis-dodec-5-enoyl-[acyl-carrier protein] -> H2O + Trans-3-cis-5-dodecenoyl-[acyl-carrier protein] | cytosol | 4.2.1.61 | fabZ [WP_006783670_1] | -
Enoyl-[acyl-carrier-protein] reductase (NADH) (n-C12:1) | H+ + NADH + Trans-3-cis-5-dodecenoyl-[acyl-carrier protein] -> Cis-dodec-5-enoyl-[acyl-carrier protein] (n-C12:1) + NAD+ | cytosol | 1.3.1.9 | fabK [WP_006783666_1] | -
3-oxoacyl-[acyl-carrier-protein] synthase (n-C14:1) | Cis-dodec-5-enoyl-[acyl-carrier protein] (n-C12:1) + H+ + Malonyl-[acyl-carrier protein] -> 3-oxo-cis-myristol-7-eoyl-[acyl-carrier protein] + Acyl carrier protein + CO2 | cytosol | 2.3.1.41 | fabF [WP_006783669_1] | -
3-oxoacyl-[acyl-carrier-protein] reductase (n-C14:1) | 3-oxo-cis-myristol-7-eoyl-[acyl-carrier protein] + H+ + NADPH -> (R)-3-hydroxy-cis-myristol-7-eoyl-[acyl-carrier protein] + NADP+ | cytosol | 1.1.1.100 | fabG [WP_006783668_1] or HLK68_RS12565 [WP_006784668_1] | -
3-hydroxyacyl-[acyl-carrier-protein] dehydratase (n-C14:1) | (R)-3-hydroxy-cis-myristol-7-eoyl-[acyl-carrier protein] -> H2O + Trans-3-cis-7-myristoleoyl-[acyl-carrier protein] | cytosol | 4.2.1.61 | fabZ [WP_006783670_1] | -
Enoyl-[acyl-carrier-protein] reductase (NADH) (n-C14:1) | H+ + NADH + Trans-3-cis-7-myristoleoyl-[acyl-carrier protein] -> NAD+ + Cis-tetradec-7-enoyl-[acyl-carrier protein] (n-C14:1) | cytosol | 1.3.1.9 | fabK [WP_006783666_1] | -
3-oxoacyl-[acyl-carrier-protein] synthase (n-C16:1) | H+ + Malonyl-[acyl-carrier protein] + Cis-tetradec-7-enoyl-[acyl-carrier protein] (n-C14:1) -> 3-oxo-cis-palm-9-eoyl-[acyl-carrier protein] + Acyl carrier protein + CO2 | cytosol | 2.3.1.41 | fabF [WP_006783669_1] | -
3-oxoacyl-[acyl-carrier-protein] reductase (n-C16:1) | 3-oxo-cis-palm-9-eoyl-[acyl-carrier protein] + H+ + NADPH -> (R)-3-hydroxy-cis-palm-9-eoyl-[acyl-carrier protein] + NADP+ | cytosol | 1.1.1.100 | fabG [WP_006783668_1] or HLK68_RS12565 [WP_006784668_1] | -
3-hydroxyacyl-[acyl-carrier-protein] dehydratase (n-C16:1) | (R)-3-hydroxy-cis-palm-9-eoyl-[acyl-carrier protein] -> H2O + Trans-3-cis-9-palmitoleoyl-[acyl-carrier protein] | cytosol | 4.2.1.61 | fabZ [WP_006783670_1] | -
Enoyl-[acyl-carrier-protein] reductase (NADH) (n-C16:1) | H+ + NADH + Trans-3-cis-9-palmitoleoyl-[acyl-carrier protein] -> Cis-hexadec-9-enoyl-[acyl-carrier protein] (n-C16:1) + NAD+ | cytosol | 1.3.1.9 | fabK [WP_006783666_1] | -
D-alanine-D-alanine ligase (reversible) | 2 D-Alanine + ATP <-> ADP + D-Alanyl-D-alanine + H+ + Phosphate | cytosol | 6.3.2.4 | HLK68_RS05775 [WP_006784478_1] | -
UDP-N-acetylmuramoyl-L-alanyl-D-glutamyl-meso-2,6-diaminopimeloyl-D-alanyl-D-alanine synthetase | D-Alanyl-D-alanine + ATP + UDP-N-acetylmuramoyl-L-alanyl-D-gamma-glutamyl-meso-2,6-diaminopimelate -> ADP + H+ + Phosphate + UDP-N-acetylmuramoyl-L-alanyl-D-glutamyl-meso-2,6-diaminopimeloyl-D-alanyl-D-alanine | cytosol | 6.3.2.10 | WP_006784194.1 or HLK68_RS05765 [WP_006784476_1] or WP_006785894.1 | -
Phospho-N-acetylmuramoyl-pentapeptide-transferase (meso-2,6-diaminopimelate) | Undecaprenyl phosphate + UDP-N-acetylmuramoyl-L-alanyl-D-glutamyl-meso-2,6-diaminopimeloyl-D-alanyl-D-alanine -> Undecaprenyl-diphospho-N-acetylmuramoyl-L-alanyl-D-glutamyl-meso-2,6-diaminopimeloyl-D-alanyl-D-alanine + UMP | cytosol | 2.7.8.13 | mraY [WP_006785058_1] | -
UDP-N-acetylglucosamine-N-acetylmuramyl-(pentapeptide)pyrophosphoryl-undecaprenol N-acetylglucosamine transferase | UDP-N-acetyl-D-glucosamine + Undecaprenyl-diphospho-N-acetylmuramoyl-L-alanyl-D-glutamyl-meso-2,6-diaminopimeloyl-D-alanyl-D-alanine -> H+ + Undecaprenyl-diphospho-N-acetylmuramoyl-(N-acetylglucosamine)-L-ala-D-glu-meso-2,6-diaminopimeloyl-D-ala-D-ala + UDP | cytosol | 2.4.1.227 | HLK68_RS09190 [WP_006785002_1] or murG [WP_006785438_1] | -
PBP substrate translocator | Undecaprenyl-diphospho-N-acetylmuramoyl-(N-acetylglucosamine)-L-ala-D-glu-meso-2,6-diaminopimeloyl-D-ala-D-ala [cytosol] <-> Undecaprenyl-diphospho-N-acetylmuramoyl-(N-acetylglucosamine)-L-ala-D-glu-meso-2,6-diaminopimeloyl-D-ala-D-ala [extracellular space] | several | - | - | -
Murein polymerizing transglycosylase 2 (three linked units) | Two linked disacharide pentapeptide murein units (uncrosslinked, middle of chain) + Undecaprenyl-diphospho-N-acetylmuramoyl-(N-acetylglucosamine)-L-ala-D-glu-meso-2,6-diaminopimeloyl-D-ala-D-ala -> H+ + Three linked disacharide pentapeptide murein units (uncrosslinked, middle of chain) + Undecaprenyl diphosphate | extracellular space | - | WP_006785421.1 | -
Murein crosslinking transpeptidase 1A:(A2pm->D-ala) (periplasm) | Three linked disacharide pentapeptide murein units (uncrosslinked, middle of chain) -> 2 D-Alanine + Three disacharide linked murein units (pentapeptide crosslinked tetrapeptide (A2pm->D-ala) tetrapeptide corsslinked tetrapeptide (A2pm->D-ala)) (middle of chain) | extracellular space | - | WP_006785421.1 | -
Murein D,D-carboxypeptidase (murein5px4px4p) (periplasm) | H2O + Three disacharide linked murein units (pentapeptide crosslinked tetrapeptide (A2pm->D-ala) tetrapeptide corsslinked tetrapeptide (A2pm->D-ala)) (middle of chain) -> D-Alanine + Three disacharide linked murein units (tetrapeptide crosslinked tetrapeptide (A2pm->D-ala) & tetrapeptide corsslinked tetrapeptide (A2pm->D-ala)) (middle of chain) | extracellular space | 3.4.16.4 | HLK68_RS00020 [WP_006784530_1] or WP_006784555.1 | -
Undecaprenyl-diphosphatase (periplasm) | H2O + Undecaprenyl diphosphate -> H+ + Phosphate + Undecaprenyl phosphate | extracellular space | - | WP_006785976.1 | -
Murein polymerizing transglycosylase | 2 Undecaprenyl-diphospho-N-acetylmuramoyl-(N-acetylglucosamine)-L-ala-D-glu-meso-2,6-diaminopimeloyl-D-ala-D-ala -> 2 H+ + Two linked disacharide pentapeptide murein units (uncrosslinked, middle of chain) + 2 Undecaprenyl diphosphate | extracellular space | - | WP_006785421.1 | -
Murein crosslinking transpeptidase 1A:(A2pm->D-ala) (periplasm) | Two linked disacharide pentapeptide murein units (uncrosslinked, middle of chain) -> D-Alanine + Two disacharide linked murein units, pentapeptide crosslinked tetrapeptide (A2pm->D-ala) (middle of chain) | extracellular space | - | WP_006785421.1 | -
Murein D,D-carboxypeptidase (murein5px4p) (periplasm) | H2O + Two disacharide linked murein units, pentapeptide crosslinked tetrapeptide (A2pm->D-ala) (middle of chain) -> D-Alanine + Two disacharide linked murein units, tetrapeptide corsslinked tetrapeptide (A2pm->D-ala) (middle of chain) | extracellular space | 3.4.16.4 | HLK68_RS00020 [WP_006784530_1] or WP_006784555.1 | -
Murein crosslinking transpeptidase 1B:(A2pm->A2pm) (periplasm) | Two linked disacharide pentapeptide murein units (uncrosslinked, middle of chain) -> D-Alanyl-D-alanine + Two disacharide linked murein units, pentapeptide corsslinked tripeptide (A2pm->A2pm) (middle of chain) | extracellular space | - | WP_006785421.1 | -
Murein D,D-carboxypeptidase (murein5p5p) (periplasm) | H2O + Two linked disacharide pentapeptide murein units (uncrosslinked, middle of chain) -> D-Alanine + Two linked disacharide pentapeptide and tetrapeptide murein units (uncrosslinked, middle of chain) | extracellular space | 3.4.16.4 | HLK68_RS00020 [WP_006784530_1] or WP_006784555.1 | -
Murein D,D-carboxypeptidase (murein5p4p) (periplasm) | H2O + Two linked disacharide pentapeptide and tetrapeptide murein units (uncrosslinked, middle of chain) -> D-Alanine + Two linked disacharide tetrapeptide murein units (uncrosslinked, middle of chain) | extracellular space | 3.4.16.4 | HLK68_RS00020 [WP_006784530_1] or WP_006784555.1 | -
Ethanolamine ammonia-lyase | Ethanolamine -> Acetaldehyde + Ammonium | cytosol | 4.3.1.7 | - | -
Fatty-acid-CoA ligase (tetradecenoate transport via vectoral Co-A coupling) | ATP [cytosol] + CoA [cytosol] + H+ [periplasm] + Tetradecenoate (n-C14:1) [periplasm] -> AMP [cytosol] + H+ [cytosol] + Diphosphate [cytosol] + Tetradecenoyl-CoA (n-C14:1CoA) [cytosol] | several | - | - | -
Fatty-acid-CoA thioesterase (tetradecenoate) | H2O + Tetradecenoyl-CoA (n-C14:1CoA) -> CoA + H+ + Tetradecenoate (n-C14:1) | cytosol | - | - | -
Fatty-acid-CoA ligase (hexadecenoate transport via vectoral Co-A coupling) | ATP [cytosol] + CoA [cytosol] + H+ [periplasm] + Hexadecenoate (n-C16:1) [periplasm] -> AMP [cytosol] + H+ [cytosol] + Hexadecenoyl-CoA (n-C16:1CoA) [cytosol] + Diphosphate [cytosol] | several | - | - | -
Fatty-acid-CoA thioesterase (hexadecenoate) | H2O + Hexadecenoyl-CoA (n-C16:1CoA) -> CoA + H+ + Hexadecenoate (n-C16:1) | cytosol | - | - | -
Glucosamine-1-phosphate N-acetyltransferase | Acetyl-CoA + D-Glucosamine 1-phosphate -> N-Acetyl-D-glucosamine 1-phosphate + CoA + H+ | cytosol | 2.3.1.157 | glmU [WP_006784948_1] | -
UDP-N-acetylglucosamine diphosphorylase | N-Acetyl-D-glucosamine 1-phosphate + H+ + UTP -> Diphosphate + UDP-N-acetyl-D-glucosamine | cytosol | 2.7.7.23 | glmU [WP_006784948_1] | -
UDP-N-acetylglucosamine 1-carboxyvinyltransferase | Phosphoenolpyruvate + UDP-N-acetyl-D-glucosamine -> Phosphate + UDP-N-acetyl-3-O-(1-carboxyvinyl)-D-glucosamine | cytosol | 2.5.1.7 | HLK68_RS03615 [WP_006785303_1] | -
UDP-N-acetylenolpyruvoylglucosamine reductase | H+ + NADPH + UDP-N-acetyl-3-O-(1-carboxyvinyl)-D-glucosamine -> NADP+ + UDP-N-acetylmuramate | cytosol | 1.3.1.98 | murB [WP_006785439_1] | -
UDP-N-acetylmuramoyl-L-alanine synthetase | L-Alanine + ATP + UDP-N-acetylmuramate -> ADP + H+ + Phosphate + UDP-N-acetylmuramoyl-L-alanine | cytosol | 6.3.2.8 | WP_006783616.1 | -
UDP-N-acetylmuramoyl-L-alanyl-D-glutamate synthetase | ATP + D-Glutamate + UDP-N-acetylmuramoyl-L-alanine -> ADP + H+ + Phosphate + UDP-N-acetylmuramoyl-L-alanyl-D-glutamate | cytosol | 6.3.2.9 | murD [WP_006785059_1] | -
UDP-N-acetylmuramoyl-L-alanyl-D-glutamyl-meso-2,6-diaminopimelate synthetase | Meso-2,6-Diaminoheptanedioate + ATP + UDP-N-acetylmuramoyl-L-alanyl-D-glutamate -> ADP + H+ + Phosphate + UDP-N-acetylmuramoyl-L-alanyl-D-gamma-glutamyl-meso-2,6-diaminopimelate | cytosol | 6.3.2.13 | HLK68_RS13275 [WP_006785258_1] | -
UTP-glucose-1-phosphate uridylyltransferase (irreversible) | D-Glucose 1-phosphate + H+ + UTP -> Diphosphate + UDPglucose | cytosol | 2.7.7.9 | WP_006783470.1 or galU [WP_006783682_1] | -
UDPglucose 6-dehydrogenase | H2O + 2 NAD+ + UDPglucose -> 3 H+ + 2 NADH + UDP-D-glucuronate | cytosol | 1.1.1.22 | WP_006784124.1 | -
Glutamine-fructose-6-phosphate transaminase | D-Fructose 6-phosphate + L-Glutamine -> D-Glucosamine 6-phosphate + L-Glutamate | cytosol | 2.6.1.16 | WP_006784463.1 | -
Phosphoglucosamine mutase | D-Glucosamine 1-phosphate <-> D-Glucosamine 6-phosphate | cytosol | 5.4.2.10 | WP_006784461.1 | -
Glutamate racemase | D-Glutamate <-> L-Glutamate | cytosol | 5.1.1.3 | WP_006785552.1 | -
Murein D,D-carboxypeptidase (murein5p3p) (periplasm) | H2O + Two linked disacharide pentapeptide and tripeptide murein units (uncrosslinked, middle of chain) -> D-Alanine + Two linked disacharide tetrapeptide and tripeptide murein units (uncrosslinked, middle of chain) | extracellular space | 3.4.16.4 | HLK68_RS00020 [WP_006784530_1] or WP_006784555.1 | -
DTDP-4-dehydrorhamnose reductase | DTDP-4-dehydro-6-deoxy-L-mannose + H+ + NADPH -> DTDP-L-rhamnose + NADP+ | cytosol | 1.1.1.133 | WP_081448231.1 | -
Undecaprenyl-diphosphatase | H2O + Undecaprenyl diphosphate -> H+ + Phosphate + Undecaprenyl phosphate | cytosol | - | WP_006785976.1 | -

Subsystem: Cell Envelope Biosynthesis